One subsystem of EMBL GEMs Sphingomonas phyllosphaerae 5 2, a genome-scale metabolic model of Sphingomonas phyllosphaerae 5 2: 8 reactions and 7 genes.
The model file names no subsystems; reactions are grouped by the subsystem or pathway that their identifiers have in BiGG, VMH, KEGG or MetaCyc, so a group may be only a fragment of its pathway.

- Acetate + ATP <=> Acetyl phosphate + ADP in the cytosol. Acetate kinase (EC 2.7.2.15), no gene assigned.
- Acetate + ATP + CoA => Acetyl-CoA + AMP + Diphosphate in the cytosol. Acetyl-CoA synthetase (EC 6.2.1.1), encoded by WP_022687152.1.
- Ethanol + NAD+ <=> Acetaldehyde + H+ + NADH in the cytosol. Alcohol dehydrogenase (ethanol) (EC 1.1.1.71), encoded by WP_022685588.1 or WP_022685836.1 or WP_051148425.1.
- Acetol + H+ + NADPH => (S)-Propane-1,2-diol + NADP+ in the cytosol. Aldose reductase (acetol), no gene assigned.
- FAD + L-Malate => FADH2 + Oxaloacetate in the cytosol. (S)-Malate:(acceptor) oxidoreductase (EC 1.1.5.4), encoded by WP_022685806.1.
- H+ + Oxaloacetate => CO2 + Pyruvate in the cytosol. Oxaloacetate decarboxylase (EC 4.1.1.3), encoded by WP_022686980.1.
- L-Lactate <=> D-Lactate in the cytosol. Lactate racemase (EC 5.1.2.1), no gene assigned.
- Reduced glutathione + D-Lactaldehyde + NAD+ <=> H+ + (R)-S-Lactoylglutathione + NADH in the cytosol. D-Lactaldehyde NAD+ oxidoreductase (glutathione-formylating), encoded by WP_022685836.1 or WP_022686854.1.

Subsystem: Pyruvate metabolism